Fatty Acid Degradation in Pseudoalteromonas translucida KMM 520
Subsystem of KBase model GCF_001465295.1, a genome-scale metabolic model of Pseudoalteromonas translucida KMM 520. It holds 7 reactions and 15 genes.
The model file names no subsystems; reactions are grouped by the subsystem or pathway that their identifiers have in BiGG, VMH, KEGG or MetaCyc, so a group may be only a fragment of its pathway.

- NAD + (S)-3-Hydroxybutyryl-CoA <=> NADH + H+ + Acetoacetyl-CoA in the cytosol. (S)-3-Hydroxybutanoyl-CoA:NAD+ oxidoreductase (EC 1.1.1.211, 1.1.1.35), encoded by PTRA_RS00055 and PTRA_RS04875 and PTRA_RS07935 and PTRA_RS07930.
- 2 Acetyl-CoA <=> CoA + Acetoacetyl-CoA in the cytosol. Acetyl-CoA:acetyl-CoA C-acetyltransferase (EC 2.3.1.9), encoded by PTRA_RS07915 or (PTRA_RS11255 and PTRA_RS04595 and PTRA_RS00050 and PTRA_RS04870) or (PTRA_RS04595 and PTRA_RS11255 and PTRA_RS04545 and PTRA_RS00050 and PTRA_RS04870).
- NADH + H+ + (2E)-Octenoyl-CoA => NAD + Octanoyl-CoA in the cytosol. acyl-CoA dehydrogenase (octanoyl-CoA), encoded by PTRA_RS10245 and PTRA_RS04590 and PTRA_RS10395 and PTRA_RS17855.
- NADH + H+ + (2E)-Tetradecenoyl-CoA => NAD + Myristoyl-CoA in the cytosol. acyl-CoA dehydrogenase (tetradecanoyl-CoA), encoded by PTRA_RS10245 and PTRA_RS10395 and PTRA_RS04590 and PTRA_RS17855.
- (S)-3-Hydroxybutyryl-CoA <=> (R)-3-Hydroxybutanoyl-CoA in the cytosol. (S)-3-Hydroxybutanoyl-CoA 3-epimerase (EC 5.1.2.3), encoded by PTRA_RS00055 and PTRA_RS04875.
- (S)-3-Hydroxybutyryl-CoA <=> H2O + Crotonyl-CoA in the cytosol. (S)-3-Hydroxybutanoyl-CoA hydro-lyase (EC 4.2.1.-, 4.2.1.17, 4.2.1.55), encoded by PTRA_RS00055 and PTRA_RS04875.
- Crotonyl-CoA + FADH2 => FAD + H+ + Butyryl-CoA in the cytosol. Butanoyl-CoA:oxygen 2-oxidoreductase (EC 1.3.3.6, 1.3.8.1, 1.3.99.-), encoded by PTRA_RS07905.

Genes: PTRA_RS00055, PTRA_RS04875, PTRA_RS07935, PTRA_RS07930, PTRA_RS07915, PTRA_RS11255, PTRA_RS04595, PTRA_RS00050, PTRA_RS04870, PTRA_RS04545, PTRA_RS10245, PTRA_RS04590, PTRA_RS10395, PTRA_RS17855, PTRA_RS07905